One subsystem of UTI89 (PaulineGHG/aucomana), a genome-scale metabolic model of an organism or community that the file does not name: 3 reactions and 5 genes.

1. bifunctional 2-oxo-3-deoxygalactonate 6-phosphate aldolase/galactonate dehydratase
   D-galactonate => H2O + 2-dehydro-3-deoxy-D-galactonate  (cytosol)
   Genes: UTI89_C4243

2. 2-dehydro-3-deoxygalactonokinase
   2-dehydro-3-deoxy-D-galactonate + ATP => H+ + 2-dehydro-3-deoxy-D-galactonate 6-phosphate + ADP  (cytosol)
   Genes: UTI89_C4245 and UTI89_C4416

3. bifunctional 2-oxo-3-deoxygalactonate 6-phosphate aldolase/galactonate dehydratase
   2-dehydro-3-deoxy-D-galactonate 6-phosphate <=> D-glyceraldehyde 3-phosphate + pyruvate  (cytosol)
   Genes: (UTI89_C4415 and UTI89_C4244) or (UTI89_C4243)

Subsystem: D-galactonate degradation